A KEGG organism pathway
Organism: Globicephala melas (long-finned pilot whale) (Eukaryotes > Animals > Mammals > Artiodactyla)
Derived from the reference map by orthology, which does not show that the pathway is active here.

## Reaction sequence 1
1) beta-D-Glucose 6-phosphate <=> D-Glucono-1,5-lactone 6-phosphate. beta-D-Glucose 6-phosphate + NADP+ <=> D-Glucono-1,5-lactone 6-phosphate + NADPH + H+ (R02736, EC 1.1.1.363, 1.1.1.49). Catalysed by glucose-6-phosphate 1-dehydrogenase: G6PD (115849958). Alternatively: beta-D-Glucose 6-phosphate + NAD+ <=> D-Glucono-1,5-lactone 6-phosphate + NADH + H+ (R10907, EC 1.1.1.363). Catalysed by glucose-6-phosphate 1-dehydrogenase: G6PD.
2) D-Glucono-1,5-lactone 6-phosphate <=> 6-Phospho-D-gluconate. D-Glucono-1,5-lactone 6-phosphate + H2O <=> 6-Phospho-D-gluconate (R02035, EC 3.1.1.31). Catalysed by 6-phosphogluconolactonase: PGLS (115865398).
3) 6-Phospho-D-gluconate <=> D-Ribulose 5-phosphate. 6-Phospho-D-gluconate + NADP+ <=> D-Ribulose 5-phosphate + CO2 + NADPH + H+ (R01528, EC 1.1.1.44). Catalysed by 6-phosphogluconate dehydrogenase: PGD (115864834). Alternatively: 6-Phospho-D-gluconate + NAD+ <=> D-Ribulose 5-phosphate + CO2 + NADH + H+ (R10221, EC 1.1.1.343). Catalysed by 6-phosphogluconate dehydrogenase: PGD.
4) D-Ribulose 5-phosphate <=> D-Xylulose 5-phosphate (R01529, EC 5.1.3.1). Catalysed by ribulose-phosphate 3-epimerase: RPE (115851328), 115864462.
5) From the product of step 3: D-Ribulose 5-phosphate <=> D-Ribose 5-phosphate. D-Ribose 5-phosphate <=> D-Ribulose 5-phosphate (R01056, EC 5.3.1.6). Catalysed by ribose 5-phosphate isomerase A: RPIA (115842464).
6) D-Ribose 5-phosphate + D-Xylulose 5-phosphate <=> Sedoheptulose 7-phosphate + D-Glyceraldehyde 3-phosphate. Sedoheptulose 7-phosphate + D-Glyceraldehyde 3-phosphate <=> D-Ribose 5-phosphate + D-Xylulose 5-phosphate (R01641, EC 2.2.1.1). Catalysed by transketolase: TKTL1 (115850156), TKTL2 (115858165), TKT (115858978).
7) Sedoheptulose 7-phosphate + D-Glyceraldehyde 3-phosphate <=> D-Erythrose 4-phosphate + D-Fructose 6-phosphate (R08575, EC 2.2.1.2). Catalysed by transaldolase: TALDO1 (115849555).
8) D-Erythrose 4-phosphate + D-Xylulose 5-phosphate <=> D-Fructose 6-phosphate + D-Glyceraldehyde 3-phosphate. D-Fructose 6-phosphate + D-Glyceraldehyde 3-phosphate <=> D-Erythrose 4-phosphate + D-Xylulose 5-phosphate (R01067, EC 2.2.1.1). Catalysed by transketolase: TKTL1, TKTL2, TKT.
9) D-Fructose 6-phosphate <=> alpha-D-Glucose 6-phosphate. alpha-D-Glucose 6-phosphate <=> D-Fructose 6-phosphate (R13199, EC 5.3.1.9). Catalysed by glucose-6-phosphate isomerase: GPI (115862506).
10) alpha-D-Glucose 6-phosphate <=> beta-D-Glucose 6-phosphate (R02739, EC 5.3.1.9). Catalysed by glucose-6-phosphate isomerase: GPI.

## Reaction sequence 2 (genes listed for only part of it)
1) CO2 + D-Ribulose 1,5-bisphosphate <=> 3-Phospho-D-glycerate. Reaction R00024. No gene is listed for this step.
2) 3-Phospho-D-glycerate <=> 3-Phospho-D-glyceroyl phosphate. ATP + 3-Phospho-D-glycerate <=> ADP + 3-Phospho-D-glyceroyl phosphate (R01512, EC 2.7.2.3). Catalysed by phosphoglycerate kinase: PGK1 (115848719), 115859608.
3) 3-Phospho-D-glyceroyl phosphate <=> D-Glyceraldehyde 3-phosphate. D-Glyceraldehyde 3-phosphate + Orthophosphate + NAD+ <=> 3-Phospho-D-glyceroyl phosphate + NADH + H+ (R01061, EC 1.2.1.12). Catalysed by glyceraldehyde 3-phosphate dehydrogenase (phosphorylating): GAPDH (115841043).
4) D-Glyceraldehyde 3-phosphate <=> Glycerone phosphate (R01015, EC 5.3.1.1). Catalysed by triosephosphate isomerase (TIM): TPI1 (115841024).
5) D-Glyceraldehyde 3-phosphate + Glycerone phosphate <=> D-Fructose 1,6-bisphosphate. D-Fructose 1,6-bisphosphate <=> Glycerone phosphate + D-Glyceraldehyde 3-phosphate (R01068, EC 4.1.2.13). Catalysed by fructose-bisphosphate aldolase, class I: ALDOB (115838707), ALDOC (115856059), ALDOA (115861170).
6) D-Fructose 1,6-bisphosphate <=> D-Fructose 6-phosphate. D-Fructose 1,6-bisphosphate + H2O <=> D-Fructose 6-phosphate + Orthophosphate (R00762, EC 3.1.3.11). Catalysed by fructose-1,6-bisphosphatase I: FBP2 (115840241), FBP1 (115840243).
7) D-Fructose 6-phosphate + D-Glyceraldehyde 3-phosphate <=> D-Erythrose 4-phosphate + D-Xylulose 5-phosphate. Reaction R01067 (TKTL1, TKTL2, TKT), as in step 8 of reaction sequence 1.
8) D-Erythrose 4-phosphate + Glycerone phosphate <=> Sedoheptulose 1,7-bisphosphate. Sedoheptulose 1,7-bisphosphate <=> Glycerone phosphate + D-Erythrose 4-phosphate (R01829, EC 4.1.2.13). Catalysed by fructose-bisphosphate aldolase, class I: ALDOB, ALDOC, ALDOA.
9) From the product of step 7: D-Erythrose 4-phosphate + D-Fructose 6-phosphate <=> Sedoheptulose 7-phosphate + D-Glyceraldehyde 3-phosphate. Reaction R08575 (TALDO1), as in step 7 of reaction sequence 1.
10) From the product of step 8: Sedoheptulose 1,7-bisphosphate <=> Sedoheptulose 7-phosphate. Reaction R01845. No gene is listed for this step.
11) Sedoheptulose 7-phosphate + D-Glyceraldehyde 3-phosphate <=> D-Ribose 5-phosphate + D-Xylulose 5-phosphate. Reaction R01641 (TKTL1, TKTL2, TKT), as in step 6 of reaction sequence 1.
12) D-Ribose 5-phosphate <=> D-Ribulose 5-phosphate. Reaction R01056 (RPIA), as in step 5 of reaction sequence 1.
13) From the product of step 11: D-Xylulose 5-phosphate <=> D-Ribulose 5-phosphate. Reaction R01529 (RPE, 115864462), as in step 4 of reaction sequence 1.
14) D-Ribulose 5-phosphate <=> D-Ribulose 1,5-bisphosphate. Reaction R01523. No gene is listed for this step.

## Further reactions
* Acetyl-CoA <=> Malonyl-CoA. ATP + Acetyl-CoA + HCO3- <=> ADP + Orthophosphate + Malonyl-CoA (R00742, EC 6.4.1.2). Catalysed by acetyl-CoA carboxylase / biotin carboxylase 2: ACACB (115855400); acetyl-CoA carboxylase / biotin carboxylase 1: ACACA (115866383).
* 3-Hydroxypropionyl-CoA <=> Propenoyl-CoA. 3-Hydroxypropionyl-CoA <=> Propenoyl-CoA + H2O (R03045, EC 4.2.1.17). Catalysed by enoyl-CoA hydratase: ECHS1 (115839882); enoyl-CoA hydratase / 3-hydroxyacyl-CoA dehydrogenase / 3,2-trans-enoyl-CoA isomerase: EHHADH (115855873); enoyl-CoA hydratase / long-chain 3-hydroxyacyl-CoA dehydrogenase: HADHA (115854240).
* Propanoyl-CoA <=> (S)-Methylmalonyl-CoA. ATP + Propanoyl-CoA + HCO3- <=> ADP + Orthophosphate + (S)-Methylmalonyl-CoA (R01859, EC 6.4.1.3). Catalysed by propionyl-CoA carboxylase alpha subunit: PCCA (115853401); propionyl-CoA carboxylase beta subunit: PCCB (115862064).
* (S)-Methylmalonyl-CoA <=> (R)-Methylmalonyl-CoA. (R)-Methylmalonyl-CoA <=> (S)-Methylmalonyl-CoA (R02765, EC 5.1.99.1). Catalysed by methylmalonyl-CoA/ethylmalonyl-CoA epimerase: MCEE (115864566).
* (R)-Methylmalonyl-CoA <=> Succinyl-CoA (R00833, EC 5.4.99.2). Catalysed by methylmalonyl-CoA mutase: MMUT (115860612).
* Succinate <=> Fumarate. Quinone + Succinate <=> Hydroquinone + Fumarate (R02164, EC 1.3.5.1). Catalysed by succinate dehydrogenase (ubiquinone) flavoprotein subunit: SDHA (115853158); succinate dehydrogenase (ubiquinone) iron-sulfur subunit: SDHB (115863795); succinate dehydrogenase (ubiquinone) cytochrome b560 subunit: SDHC (115844790); succinate dehydrogenase (ubiquinone) membrane anchor subunit: SDHD (115842243), 115867712.
* Fumarate <=> (S)-Malate. (S)-Malate <=> Fumarate + H2O (R01082, EC 4.2.1.2). Catalysed by fumarate hydratase, class II: FH (115859522).
* Crotonoyl-CoA <=> (S)-3-Hydroxybutanoyl-CoA. (S)-3-Hydroxybutanoyl-CoA <=> Crotonoyl-CoA + H2O (R03026, EC 4.2.1.17). Catalysed by enoyl-CoA hydratase: ECHS1; enoyl-CoA hydratase / 3-hydroxyacyl-CoA dehydrogenase / 3,2-trans-enoyl-CoA isomerase: EHHADH; enoyl-CoA hydratase / long-chain 3-hydroxyacyl-CoA dehydrogenase: HADHA.
* (S)-3-Hydroxybutanoyl-CoA <=> Acetoacetyl-CoA. (S)-3-Hydroxybutanoyl-CoA + NAD+ <=> Acetoacetyl-CoA + NADH + H+ (R01975, EC 1.1.1.35). Catalysed by 3-hydroxyacyl-CoA dehydrogenase: HADH (115857234); enoyl-CoA hydratase / 3-hydroxyacyl-CoA dehydrogenase / 3,2-trans-enoyl-CoA isomerase: EHHADH.
* Acetoacetyl-CoA <=> Acetyl-CoA. 2 Acetyl-CoA <=> CoA + Acetoacetyl-CoA (R00238, EC 2.3.1.9). Catalysed by acetyl-CoA C-acetyltransferase: ACAT1 (115841870), ACAT2 (115851274).
* Pyruvate <=> Oxaloacetate. ATP + Pyruvate + HCO3- <=> ADP + Orthophosphate + Oxaloacetate (R00344, EC 6.4.1.1). Catalysed by pyruvate carboxylase: PC (115840472).
* Oxaloacetate <=> (S)-Malate. (S)-Malate + NAD+ <=> Oxaloacetate + NADH + H+ (R00342, EC 1.1.1.37). Catalysed by malate dehydrogenase: MDH1 (115864015); malate dehydrogenase: MDH2 (115861322).
* 2-Oxoglutarate <=> Isocitrate. Isocitrate + NADP+ <=> 2-Oxoglutarate + CO2 + NADPH + H+ (R00267, EC 1.1.1.42). Catalysed by isocitrate dehydrogenase: IDH1 (115851433), IDH2 (115864668).
* Isocitrate <=> cis-Aconitate. Isocitrate <=> cis-Aconitate + H2O (R01900, EC 4.2.1.3). Catalysed by aconitate hydratase: ACO1 (115840162), ACO2 (115852737).
* cis-Aconitate <=> Citrate. Citrate <=> cis-Aconitate + H2O (R01325, EC 4.2.1.3). Catalysed by aconitate hydratase: ACO1, ACO2.
* Citrate <=> Acetyl-CoA. ATP + Citrate + CoA <=> ADP + Orthophosphate + Acetyl-CoA + Oxaloacetate (R00352, EC 2.3.3.8). Catalysed by ATP citrate (pro-S)-lyase: ACLY (115843812).
* (2S)-Ethylmalonyl-CoA <=> (2R)-Ethylmalonyl-CoA (R09979, EC 5.1.99.1). Catalysed by methylmalonyl-CoA/ethylmalonyl-CoA epimerase: MCEE.
* Oxaloacetate + Acetyl-CoA <=> Citrate. Citrate + CoA <=> Acetyl-CoA + H2O + Oxaloacetate (R00351, EC 2.3.3.1). Catalysed by citrate synthase: CS (115858597).
* Isocitrate <=> Oxalosuccinate. Isocitrate + NADP+ <=> Oxalosuccinate + NADPH + H+ (R01899, EC 1.1.1.42). Catalysed by isocitrate dehydrogenase: IDH1, IDH2.
* Oxalosuccinate <=> 2-Oxoglutarate. Oxalosuccinate <=> 2-Oxoglutarate + CO2 (R00268, EC 1.1.1.42). Catalysed by isocitrate dehydrogenase: IDH1, IDH2.
* 2-Oxoglutarate <=> L-Glutamate. L-Glutamate + NADP+ + H2O <=> 2-Oxoglutarate + Ammonia + NADPH + H+ (R00248, EC 1.4.1.3). Catalysed by glutamate dehydrogenase (NAD(P)+): 115844807, GLUD1 (115856471).
* Glutaryl-CoA <=> Crotonoyl-CoA. Glutaryl-CoA + Electron-transferring flavoprotein <=> Crotonoyl-CoA + Reduced electron-transferring flavoprotein + CO2 (R02488, EC 1.3.8.6). Catalysed by glutaryl-CoA dehydrogenase: GCDH (115865285).
* Glycine <=> L-Serine. 5,10-Methylenetetrahydrofolate + Glycine + H2O <=> Tetrahydrofolate + L-Serine (R00945, EC 2.1.2.1). Catalysed by glycine hydroxymethyltransferase: SHMT1 (115855758), SHMT2 (115858564).
* L-Serine <=> Hydroxypyruvate. L-Serine + Glyoxylate <=> Hydroxypyruvate + Glycine (R00588, EC 2.6.1.45). Catalysed by alanine-glyoxylate transaminase / serine-glyoxylate transaminase / serine-pyruvate transaminase: AGXT (115849246).
* Hydroxypyruvate <=> D-Glycerate. D-Glycerate + NAD+ <=> Hydroxypyruvate + NADH + H+ (R01388, EC 1.1.1.81). Catalysed by glyoxylate/hydroxypyruvate reductase: GRHPR (115867862).
* D-Glycerate <=> 2-Phospho-D-glycerate. D-Glycerate + ATP <=> 2-Phospho-D-glycerate + ADP (R08572, EC 2.7.1.165). Catalysed by glycerate 2-kinase: GLYCTK (115858948).
* 2-Phospho-D-glycerate <=> Phosphoenolpyruvate. 2-Phospho-D-glycerate <=> Phosphoenolpyruvate + H2O (R00658, EC 4.2.1.11). Catalysed by enolase 1/2/3: ENO2 (115841013), ENO3 (115855898), ENO1 (115865110).
* 5-Carboxy-2-pentenoyl-CoA <=> (3S)-3-Hydroxyadipyl-CoA. 5-Carboxy-2-pentenoyl-CoA + H2O <=> (3S)-3-Hydroxyadipyl-CoA (R06942, EC 4.2.1.17). Catalysed by enoyl-CoA hydratase: ECHS1; enoyl-CoA hydratase / 3-hydroxyacyl-CoA dehydrogenase / 3,2-trans-enoyl-CoA isomerase: EHHADH; enoyl-CoA hydratase / long-chain 3-hydroxyacyl-CoA dehydrogenase: HADHA.
* (3S)-3-Hydroxyadipyl-CoA <=> 3-Oxoadipyl-CoA. (3S)-3-Hydroxyadipyl-CoA + NAD+ <=> 3-Oxoadipyl-CoA + NADH + H+ (R06941, EC 1.1.1.35). Catalysed by 3-hydroxyacyl-CoA dehydrogenase: HADH; enoyl-CoA hydratase / 3-hydroxyacyl-CoA dehydrogenase / 3,2-trans-enoyl-CoA isomerase: EHHADH.
* Oxaloacetate <=> L-Aspartate. L-Aspartate + 2-Oxoglutarate <=> Oxaloacetate + L-Glutamate (R00355, EC 2.6.1.1). Catalysed by aspartate aminotransferase, cytoplasmic: GOT1 (115857874), GOT1L1 (115867779); aspartate aminotransferase, mitochondrial: GOT2 (115847866).
* Pyruvate <=> L-Alanine. L-Alanine + 2-Oxoglutarate <=> Pyruvate + L-Glutamate (R00258, EC 2.6.1.2). Catalysed by alanine transaminase: GPT2 (115840323), GPT (115863322).
* Acetate <=> Acetyl-CoA. ATP + Acetate + CoA <=> AMP + Diphosphate + Acetyl-CoA (R00235, EC 6.2.1.1). Catalysed by acetyl-CoA synthetase: ACSS2 (115839303), ACSS1 (115861566).
* (2R)-3-Sulfolactate <=> 3-Sulfopyruvate. (2R)-3-Sulfolactate + NAD+ <=> 3-Sulfopyruvate + NADH + H+ (R07136, EC 1.1.1.37). Catalysed by malate dehydrogenase: MDH1; malate dehydrogenase: MDH2.
* 3-Oxopropanoate <=> Acetyl-CoA. 3-Oxopropanoate + CoA + NAD+ <=> Acetyl-CoA + CO2 + NADH + H+ (R00705, EC 1.2.1.18, 1.2.1.27). Catalysed by malonate-semialdehyde dehydrogenase (acetylating) / methylmalonate-semialdehyde dehydrogenase: ALDH6A1 (115839694).
* 3-Oxopropanoate <=> Acetyl-CoA. 3-Oxopropanoate + CoA + NADP+ <=> Acetyl-CoA + CO2 + NADPH + H+ (R00706, EC 1.2.1.18). Catalysed by malonate-semialdehyde dehydrogenase (acetylating) / methylmalonate-semialdehyde dehydrogenase: ALDH6A1.
* Glycerone <=> Glycerone phosphate. ATP + Glycerone <=> ADP + Glycerone phosphate (R01011, EC 2.7.1.29). Catalysed by triose/dihydroxyacetone kinase / FAD-AMP lyase (cyclizing): TKFC (115840673).
* D-Fructose 6-phosphate <=> D-Fructose 1,6-bisphosphate. ATP + D-Fructose 6-phosphate <=> ADP + D-Fructose 1,6-bisphosphate (R00756, EC 2.7.1.11). Catalysed by 6-phosphofructokinase 1: PFKM (115841388), PFKL (115841540), PFKP (115864535).
* (S)-Malate <=> Pyruvate + CO2. (S)-Malate + NADP+ <=> Pyruvate + CO2 + NADPH + H+ (R00216, EC 1.1.1.40). Catalysed by malate dehydrogenase (oxaloacetate-decarboxylating)(NADP+): ME3 (115841694), ME1 (115854804).
* Sulfate <=> Adenylyl sulfate. ATP + Sulfate <=> Diphosphate + Adenylyl sulfate (R00529, EC 2.7.7.4). Catalysed by 3'-phosphoadenosine 5'-phosphosulfate synthase: PAPSS1 (115857237), PAPSS2 (115857728).
* Adenylyl sulfate <=> 3'-Phosphoadenylyl sulfate. ATP + Adenylyl sulfate <=> ADP + 3'-Phosphoadenylyl sulfate (R00509, EC 2.7.1.25). Catalysed by 3'-phosphoadenosine 5'-phosphosulfate synthase: PAPSS1, PAPSS2.
* Acetaldehyde <=> Acetate. Acetaldehyde + NAD+ + H2O <=> Acetate + NADH + H+ (R00710, EC 1.2.1.3). Catalysed by aldehyde dehydrogenase (NAD+): ALDH2 (115855343), ALDH3A2 (115855776), ALDH1B1 (115867880); aldehyde dehydrogenase family 9 member A1: ALDH9A1 (115847961); aldehyde dehydrogenase family 7 member A1: ALDH7A1 (115860192).
* Acetaldehyde <=> Acetate. Acetaldehyde + NADP+ + H2O <=> Acetate + NADPH + H+ (R00711, EC 1.2.1.5). Catalysed by aldehyde dehydrogenase (NAD(P)+): ALDH3B1 (115840439), ALDH3A1 (115856181).
* Ethylene oxide <=> Ethylene glycol. Ethylene oxide + H2O <=> Ethylene glycol (R05842, EC 3.3.2.10). Catalysed by soluble epoxide hydrolase / lipid-phosphate phosphatase: EPHX2 (115864926).
* Glycolate <=> Glyoxylate. Glycolate + NADP+ <=> Glyoxylate + NADPH + H+ (R00465, EC 1.1.1.79). Catalysed by glyoxylate/hydroxypyruvate reductase: GRHPR.
* Glycolate <=> Glyoxylate. Glycolate + Oxygen <=> Glyoxylate + Hydrogen peroxide (R00475, EC 1.1.3.15). Catalysed by (S)-2-hydroxy-acid oxidase: HAO2 (115859955), HAO1 (115861654).
* Succinate <=> Succinyl-CoA. ITP + Succinate + CoA <=> IDP + Orthophosphate + Succinyl-CoA (R00727, EC 6.2.1.4). Catalysed by succinyl-CoA synthetase alpha subunit: SUCLG1 (115842526); succinyl-CoA synthetase beta subunit: SUCLG2 (115859069), SUCLA2 (115866626).
* Fumarate + Acetoacetate <=> 4-Fumarylacetoacetate. Acetoacetate + Fumarate <=> 4-Fumarylacetoacetate + H2O (R01364, EC 3.7.1.2). Catalysed by fumarylacetoacetase: FAH (115864589).
* Pyruvate <=> Phosphoenolpyruvate. ATP + Pyruvate <=> ADP + Phosphoenolpyruvate (R00200, EC 2.7.1.40). Catalysed by pyruvate kinase: PKM (115862835).
* Pyruvate <=> Acetyl-CoA. Pyruvate + CoA + NAD+ <=> Acetyl-CoA + CO2 + NADH + H+ (R00209, EC 1.2.1.104). Catalysed by pyruvate dehydrogenase E1 component subunit alpha: PDHA1 (115845670), PDHA2 (115858174); pyruvate dehydrogenase E1 component subunit beta: PDHB (115859028); dihydrolipoyl dehydrogenase: DLD (115860889); pyruvate dehydrogenase E2 component (dihydrolipoyllysine-residue acetyltransferase): DLAT (115842213).
* Succinate semialdehyde <=> Succinate. Succinate semialdehyde + NAD+ + H2O <=> Succinate + NADH + H+ (R00713, EC 1.2.1.24). Catalysed by succinate-semialdehyde dehydrogenase: ALDH5A1 (115866090).
* Oxaloacetate <=> Phosphoenolpyruvate. GTP + Oxaloacetate <=> GDP + Phosphoenolpyruvate + CO2 (R00431, EC 4.1.1.32). Catalysed by phosphoenolpyruvate carboxykinase (GTP): PCK1 (115844493), PCK2 (115852137).
* Oxaloacetate <=> Phosphoenolpyruvate. ITP + Oxaloacetate <=> IDP + Phosphoenolpyruvate + CO2 (R00726, EC 4.1.1.32). Catalysed by phosphoenolpyruvate carboxykinase (GTP): PCK1, PCK2.
* L-Glutamate <=> 2-Oxoglutarate. L-Glutamate + NAD+ + H2O <=> 2-Oxoglutarate + Ammonia + NADH + H+ (R00243, EC 1.4.1.3). Catalysed by glutamate dehydrogenase (NAD(P)+): 115844807, GLUD1.
* 2-Oxoglutarate <=> Succinyl-CoA. 2-Oxoglutarate + CoA + NAD+ <=> Succinyl-CoA + CO2 + NADH + H+ (R08549, EC 1.2.1.105). Catalysed by 2-oxoglutarate dehydrogenase E1 component: OGDHL (115847616), OGDH (115860945); dihydrolipoyl dehydrogenase: DLD; 2-oxoglutarate dehydrogenase E2 component (dihydrolipoamide succinyltransferase): DLST (115839711).
* L-Glutamate <=> 4-Aminobutanoate. L-Glutamate <=> 4-Aminobutanoate + CO2 (R00261, EC 4.1.1.15). Catalysed by glutamate decarboxylase: GAD2 (115842337), GAD1 (115848777).
* 4-Aminobutanoate <=> Succinate semialdehyde. 4-Aminobutanoate + 2-Oxoglutarate <=> Succinate semialdehyde + L-Glutamate (R01648, EC 2.6.1.19). Catalysed by 4-aminobutyrate aminotransferase / (S)-3-amino-2-methylpropionate transaminase: ABAT (115867628).
* L-Glutamate <=> L-Glutamyl-tRNA(Glu). tRNA(Glu) + L-Glutamate + ATP <=> L-Glutamyl-tRNA(Glu) + Diphosphate + AMP (R05578, EC 6.1.1.17). Catalysed by glutamyl-tRNA synthetase: EARS2 (115861097); bifunctional glutamyl/prolyl-tRNA synthetase: EPRS1 (115859417).
* 5-Aminolevulinate <=> Porphobilinogen. 2 5-Aminolevulinate <=> Porphobilinogen + 2 H2O (R00036, EC 4.2.1.24). Catalysed by porphobilinogen synthase: ALAD (115854558).
* Porphobilinogen <=> Hydroxymethylbilane. 4 Porphobilinogen + H2O <=> Hydroxymethylbilane + 4 Ammonia (R00084, EC 2.5.1.61). Catalysed by hydroxymethylbilane synthase: HMBS (115843197).
* Isocitrate <=> 2-Oxoglutarate. Isocitrate + NAD+ <=> 2-Oxoglutarate + CO2 + NADH + H+ (R00709, EC 1.1.1.41). Catalysed by isocitrate dehydrogenase (NAD+): IDH3B (115847578), IDH3G (115849306), IDH3A (115862738).
* 3-Phospho-D-glycerate <=> 3-Phosphonooxypyruvate. 3-Phospho-D-glycerate + NAD+ <=> 3-Phosphonooxypyruvate + NADH + H+ (R01513, EC 1.1.1.95). Catalysed by D-3-phosphoglycerate dehydrogenase / 2-oxoglutarate reductase: PHGDH (115859834).
* D-Ribose 5-phosphate <=> 5-Phospho-alpha-D-ribose 1-diphosphate. ATP + D-Ribose 5-phosphate <=> AMP + 5-Phospho-alpha-D-ribose 1-diphosphate (R01049, EC 2.7.6.1). Catalysed by ribose-phosphate pyrophosphokinase: PRPS1 (115841642), PRPS2 (115846462), PRPS1L1 (115853503).
* L-Pipecolate <=> (S)-2,3,4,5-Tetrahydropyridine-2-carboxylate. L-Pipecolate + Oxygen <=> (S)-2,3,4,5-Tetrahydropyridine-2-carboxylate + Hydrogen peroxide (R02204, EC 1.5.3.7). Catalysed by sarcosine oxidase / L-pipecolate oxidase: PIPOX (115856039).
* L-2-Aminoadipate 6-semialdehyde <=> L-2-Aminoadipate. L-2-Aminoadipate 6-semialdehyde + NAD+ + H2O <=> L-2-Aminoadipate + NADH + H+ (R03102, EC 1.2.1.31). Catalysed by aldehyde dehydrogenase family 7 member A1: ALDH7A1.
* L-2-Aminoadipate 6-semialdehyde <=> L-2-Aminoadipate. L-2-Aminoadipate 6-semialdehyde + NADP+ + H2O <=> L-2-Aminoadipate + NADPH + H+ (R03103, EC 1.2.1.31). Catalysed by aldehyde dehydrogenase family 7 member A1: ALDH7A1.
* L-Serine <=> 5,10-Methylenetetrahydromethanopterin. L-Serine + 5,6,7,8-Tetrahydromethanopterin <=> 5,10-Methylenetetrahydromethanopterin + Glycine + H2O (R09099, EC 2.1.2.1). Catalysed by glycine hydroxymethyltransferase: SHMT1, SHMT2.
* 2-Phospho-D-glycerate <=> 3-Phospho-D-glycerate (R01518, EC 5.4.2.11). Catalysed by 2,3-bisphosphoglycerate-dependent phosphoglycerate mutase: PGAM1 (115857842), PGAM2 (115860971); bisphosphoglycerate/phosphoglycerate mutase: BPGM (115851701), 115858374.
* alpha-D-Glucose 6-phosphate <=> beta-D-Fructose 6-phosphate (R02740, EC 5.3.1.9). Catalysed by glucose-6-phosphate isomerase: GPI.
* Homogentisate <=> 4-Maleylacetoacetate. Homogentisate + Oxygen <=> 4-Maleylacetoacetate (R02519, EC 1.13.11.5). Catalysed by homogentisate 1,2-dioxygenase: HGD (115854003).
* 4-Maleylacetoacetate <=> 4-Fumarylacetoacetate (R03181, EC 5.2.1.2). Catalysed by maleylacetoacetate isomerase: GSTZ1 (115839745).
* 3-Fumarylpyruvate <=> Fumarate + Pyruvate. 3-Fumarylpyruvate + H2O <=> Fumarate + Pyruvate (R01085, EC 3.7.1.5). Catalysed by acylpyruvate hydrolase: FAHD1 (115861423).
* S-Formylglutathione <=> Formate. S-Formylglutathione + H2O <=> Formate + Glutathione (R00527, EC 3.1.2.12). Catalysed by S-formylglutathione hydrolase: ESD (115866623).
* 5-Methyltetrahydrofolate <=> 5,10-Methylenetetrahydrofolate. 5-Methyltetrahydrofolate + NADP+ <=> 5,10-Methylenetetrahydrofolate + NADPH + H+ (R01224, EC 1.5.1.53). Catalysed by methylenetetrahydrofolate reductase (NADPH): MTHFR (115864539).
* D-Gluconic acid <=> 6-Phospho-D-gluconate. ATP + D-Gluconic acid <=> ADP + 6-Phospho-D-gluconate (R01737, EC 2.7.1.12). Catalysed by gluconokinase: IDNK (115840214).
* Xanthine <=> Urate. Xanthine + NAD+ + H2O <=> Urate + NADH + H+ (R02103, EC 1.17.1.4). Catalysed by xanthine dehydrogenase/oxidase: XDH (115854151).
* Urate <=> 5-Hydroxyisourate. Urate + Oxygen + H2O <=> 5-Hydroxyisourate + Hydrogen peroxide (R02106, EC 1.7.3.3). Catalysed by urate oxidase: 115858383.
* 5-Hydroxyisourate <=> 5-Hydroxy-2-oxo-4-ureido-2,5-dihydro-1H-imidazole-5-carboxylate. 5-Hydroxyisourate + H2O <=> 5-Hydroxy-2-oxo-4-ureido-2,5-dihydro-1H-imidazole-5-carboxylate (R06601, EC 3.5.2.17). Catalysed by 5-hydroxyisourate hydrolase: 115848614.
* Ammonia <=> L-Glutamine. ATP + L-Glutamate + Ammonia <=> ADP + Orthophosphate + L-Glutamine (R00253, EC 6.3.1.2). Catalysed by glutamine synthetase: GLUL (115847608).
* 1,3,7-Trimethyluric acid <=> 3,6,8-Trimethylallantoin. 1,3,7-Trimethyluric acid + Oxygen + 2 H2O <=> 3,6,8-Trimethylallantoin + CO2 + Hydrogen peroxide (R07981, EC 1.7.3.3). Catalysed by urate oxidase: 115858383.
* 3'-Phosphoadenylyl sulfate <=> Adenylyl sulfate. 3'-Phosphoadenylyl sulfate + H2O <=> Adenylyl sulfate + Orthophosphate (R00508, EC 3.1.3.7). Catalysed by 3'(2'), 5'-bisphosphate nucleotidase: BPNT1 (115859418); Golgi-resident PAP phosphatase: BPNT2 (115855004).
* Sulfite <=> Sulfate. Sulfite + Oxygen + H2O <=> Sulfate + Hydrogen peroxide (R00533, EC 1.8.3.1). Catalysed by sulfite oxidase: SUOX (115858618).
* Hydrogen sulfide <=> S-Sulfanylglutathione. Hydrogen sulfide + Glutathione + Quinone <=> S-Sulfanylglutathione + Hydroquinone (R11929, EC 1.8.5.8). Catalysed by eukaryotic sulfide quinone oxidoreductase: SQOR (115845140).
* S-Sulfanylglutathione <=> Sulfite. S-Sulfanylglutathione + Oxygen + H2O <=> Glutathione + Sulfite (R08678, EC 1.13.11.18). Catalysed by sulfur dioxygenase: ETHE1 (115862361).
* Methanethiol <=> Hydrogen sulfide. Methanethiol + Oxygen + H2O <=> Hydrogen sulfide + Formaldehyde + Hydrogen peroxide (R01851, EC 1.8.3.4). Catalysed by methanethiol oxidase: SELENBP1 (115846950).
* Thiosulfate <=> Sulfite. Thiosulfate + Cyanide ion <=> Sulfite + Thiocyanate (R01931, EC 2.8.1.1). Catalysed by thiosulfate/3-mercaptopyruvate sulfurtransferase: MPST (115852845), TST (115852846).
* Carbamoyl phosphate <=> Ammonia + CO2. 2 ATP + Ammonia + CO2 + H2O <=> 2 ADP + Orthophosphate + Carbamoyl phosphate (R00149, EC 6.3.4.16). Catalysed by carbamoyl-phosphate synthase (ammonia): CPS1 (115851269).
* D-Glucose 1-phosphate <=> UDP-glucose. UTP + D-Glucose 1-phosphate <=> Diphosphate + UDP-glucose (R00289, EC 2.7.7.9). Catalysed by UTP--glucose-1-phosphate uridylyltransferase: UGP2 (115864018).
* UDP-glucose <=> UDP-glucuronate. UDP-glucose + H2O + 2 NAD+ <=> UDP-glucuronate + 2 NADH + 2 H+ (R00286, EC 1.1.1.22). Catalysed by UDPglucose 6-dehydrogenase: UGDH (115865953).
* O-Phospho-L-serine <=> L-Serine. O-Phospho-L-serine + H2O <=> L-Serine + Orthophosphate (R00582, EC 3.1.3.3). Catalysed by phosphoserine phosphatase: PSPH (115861260).
* Ethanol <=> Acetaldehyde. Ethanol + NADP+ <=> Acetaldehyde + NADPH + H+ (R00746, EC 1.1.1.2). Catalysed by alcohol dehydrogenase (NADP+): AKR1A1 (115860344).
* D-Fructose <=> D-Fructose 1-phosphate. ATP + D-Fructose <=> ADP + D-Fructose 1-phosphate (R00866, EC 2.7.1.3). Catalysed by ketohexokinase: KHK (115854221).
* D-Fructose 1-phosphate <=> Glycerone phosphate. D-Fructose 1-phosphate <=> Glycerone phosphate + D-Glyceraldehyde (R02568, EC 4.1.2.13). Catalysed by fructose-bisphosphate aldolase, class I: ALDOB, ALDOC, ALDOA.
* alpha-D-Glucose <=> beta-D-Glucose (R01602, EC 5.1.3.3). Catalysed by aldose 1-epimerase: GALM (115854106).
* D-Glucono-1,5-lactone <=> D-Gluconic acid. D-Glucono-1,5-lactone + H2O <=> D-Gluconic acid (R01519, EC 3.1.1.17). Catalysed by gluconolactonase: RGN (115848998).
* beta-D-Glucose <=> beta-D-Glucose 6-phosphate. ATP + beta-D-Glucose <=> ADP + beta-D-Glucose 6-phosphate (R01600, EC 2.7.1.1, 2.7.1.2). Catalysed by hexokinase: HK3 (115847225), HK1 (115856313), HKDC1 (115856314), HK2 (115864151); glucokinase: GCK (115860934).
* beta-D-Glucose <=> beta-D-Glucose 6-phosphate. beta-D-Glucose + ADP <=> beta-D-Glucose 6-phosphate + AMP (R09086, EC 2.7.1.147). Catalysed by ADP-dependent glucokinase: ADPGK (115862825).
* alpha-D-Glucose <=> alpha-D-Glucose 6-phosphate. ATP + alpha-D-Glucose <=> ADP + alpha-D-Glucose 6-phosphate (R01786, EC 2.7.1.1, 2.7.1.2). Catalysed by hexokinase: HK3, HK1, HKDC1, HK2; glucokinase: GCK.
* alpha-D-Glucose <=> alpha-D-Glucose 6-phosphate. alpha-D-Glucose + ADP <=> alpha-D-Glucose 6-phosphate + AMP (R09085, EC 2.7.1.147). Catalysed by ADP-dependent glucokinase: ADPGK.
* D-Glucose 1-phosphate <=> alpha-D-Glucose 6-phosphate (R00959, EC 5.4.2.2). Catalysed by phosphoglucomutase: PGM1 (115858218); phosphoglucomutase / phosphopentomutase: PGM2 (115865939).
* Butanoyl-CoA <=> Crotonoyl-CoA. Butanoyl-CoA + FAD <=> FADH2 + Crotonoyl-CoA (R01175, EC 1.3.8.1). Catalysed by butyryl-CoA dehydrogenase: ACADS (115855376).
* Benzoyl phosphate <=> Benzoate. Benzoyl phosphate + H2O <=> Benzoate + Orthophosphate (R01421, EC 3.6.1.7). Catalysed by acylphosphatase: ACYP1 (115839715), ACYP2 (115863963).
* Pyridoxamine <=> Pyridoxal. Pyridoxamine + H2O + Oxygen <=> Pyridoxal + Ammonia + Hydrogen peroxide (R01710, EC 1.4.3.5). Catalysed by pyridoxamine 5'-phosphate oxidase: PNPO (115843773).
* Pyridoxine <=> Pyridoxal. Pyridoxine + Oxygen <=> Pyridoxal + Hydrogen peroxide (R01711, EC 1.4.3.5). Catalysed by pyridoxamine 5'-phosphate oxidase: PNPO.
* L-Threonine <=> Glycine. L-Threonine <=> Glycine + Acetaldehyde (R00751, EC 4.1.2.48). Catalysed by threonine aldolase: 115842690.
* (S)-Lactate <=> Pyruvate. (S)-Lactate + NAD+ <=> Pyruvate + NADH + H+ (R00703, EC 1.1.1.27). Catalysed by L-lactate dehydrogenase: LDHB (115844318), LDHAL6B (115851299), LDHA (115857661).
* epsilon-Caprolactone <=> 6-Hydroxyhexanoic acid. epsilon-Caprolactone + H2O <=> 6-Hydroxyhexanoic acid (R03751, EC 3.1.1.17). Catalysed by gluconolactonase: RGN.
* 6-Hydroxyhexanoic acid <=> Adipate semialdehyde. 6-Hydroxyhexanoic acid + NADP+ <=> Adipate semialdehyde + NADPH + H+ (R05231, EC 1.1.1.2). Catalysed by alcohol dehydrogenase (NADP+): AKR1A1.
* 3-Hydroxy-3-(4-methylpent-3-en-1-yl)glutaryl-CoA <=> 7-Methyl-3-oxo-6-octenoyl-CoA. 3-Hydroxy-3-(4-methylpent-3-en-1-yl)glutaryl-CoA <=> 7-Methyl-3-oxo-6-octenoyl-CoA + Acetate (R08090, EC 4.1.3.4). Catalysed by hydroxymethylglutaryl-CoA lyase: HMGCLL1 (115844157), HMGCL (115862804).
* 3-Hydroxy-5-methylhex-4-enoyl-CoA <=> 5-Methyl-3-oxo-4-hexenoyl-CoA. 3-Hydroxy-5-methylhex-4-enoyl-CoA + NAD+ <=> 5-Methyl-3-oxo-4-hexenoyl-CoA + NADH + H+ (R08094, EC 1.1.1.35). Catalysed by 3-hydroxyacyl-CoA dehydrogenase: HADH.
* O-Phospho-L-serine <=> 3-Phosphonooxypyruvate. O-Phospho-L-serine + 2-Oxoglutarate <=> 3-Phosphonooxypyruvate + L-Glutamate (R04173, EC 2.6.1.52). Catalysed by phosphoserine aminotransferase: PSAT1 (115863781).
* Protoanemonin <=> cis-Acetylacrylate. Protoanemonin + H2O <=> cis-Acetylacrylate (R05510, EC 3.1.1.45). Catalysed by carboxymethylenebutenolidase: CMBL (115853205).
* cis-4-Carboxymethylenebut-2-en-4-olide <=> 2-Maleylacetate. cis-4-Carboxymethylenebut-2-en-4-olide + H2O <=> 2-Maleylacetate (R03893, EC 3.1.1.45). Catalysed by carboxymethylenebutenolidase: CMBL.
* Chloroacetaldehyde <=> Chloroacetic acid. Chloroacetaldehyde + NAD+ + H2O <=> Chloroacetic acid + NADH + H+ (R05286, EC 1.2.1.3). Catalysed by aldehyde dehydrogenase (NAD+): ALDH2, ALDH3A2, ALDH1B1.
* trans-3-Chloroallyl aldehyde <=> trans-3-Chloroacrylic acid. trans-3-Chloroallyl aldehyde + H2O <=> trans-3-Chloroacrylic acid + 2 H+ (R05237, EC 1.2.1.3). Catalysed by aldehyde dehydrogenase (NAD+): ALDH2, ALDH3A2, ALDH1B1.
* cis-3-Chloroallyl aldehyde <=> cis-3-Chloroacrylic acid. cis-3-Chloroallyl aldehyde + H2O <=> cis-3-Chloroacrylic acid + 2 H+ (R05238, EC 1.2.1.3). Catalysed by aldehyde dehydrogenase (NAD+): ALDH2, ALDH3A2, ALDH1B1.
* Phenylacetaldehyde <=> Phenylacetic acid. Phenylacetaldehyde + NAD+ + H2O <=> Phenylacetic acid + NADH + H+ (R02536, EC 1.2.1.5). Catalysed by aldehyde dehydrogenase (NAD(P)+): ALDH3B1, ALDH3A1.
* Phenylacetaldehyde <=> Phenylacetic acid. Phenylacetaldehyde + NADP+ + H2O <=> Phenylacetic acid + NADPH + H+ (R02537, EC 1.2.1.5). Catalysed by aldehyde dehydrogenase (NAD(P)+): ALDH3B1, ALDH3A1.
* cis-2-Chloro-4-carboxymethylenebut-2-en-1,4-olide <=> 2-Chloromaleylacetate. cis-2-Chloro-4-carboxymethylenebut-2-en-1,4-olide + H2O <=> 2-Chloromaleylacetate (R05511, EC 3.1.1.45). Catalysed by carboxymethylenebutenolidase: CMBL.
* trans-4-Carboxymethylenebut-2-en-4-olide <=> 2-Maleylacetate. trans-4-Carboxymethylenebut-2-en-4-olide + H2O <=> 2-Maleylacetate (R06838, EC 3.1.1.45). Catalysed by carboxymethylenebutenolidase: CMBL.
* 2,5-Dichloro-carboxymethylenebut-2-en-4-olide <=> 2,5-Dichloro-4-oxohex-2-enedioate. 2,5-Dichloro-carboxymethylenebut-2-en-4-olide + H2O <=> 2,5-Dichloro-4-oxohex-2-enedioate (R06835, EC 3.1.1.45). Catalysed by carboxymethylenebutenolidase: CMBL.
* 2,4-Diamino-6-nitrotoluene <=> 4-Acetamido-2-amino-6-nitrotoluene. 2,4-Diamino-6-nitrotoluene + Acetyl-CoA <=> 4-Acetamido-2-amino-6-nitrotoluene + CoA (R08036, EC 2.3.1.5). Catalysed by arylamine N-acetyltransferase: 115841155.
* 5-Fluoromuconolactone <=> 2-Maleylacetate. 5-Fluoromuconolactone + H2O <=> 2-Maleylacetate + Hydrofluoric acid (R08120, EC 3.1.1.45). Catalysed by carboxymethylenebutenolidase: CMBL.
* 4-Fluoromuconolactone <=> 2-Maleylacetate. 4-Fluoromuconolactone + H2O <=> 2-Maleylacetate + Hydrofluoric acid (R08121, EC 3.1.1.45). Catalysed by carboxymethylenebutenolidase: CMBL.
* L-Fucose <=> L-Fucono-1,5-lactone. L-Fucose + NAD+ <=> L-Fucono-1,5-lactone + NADH + H+ (R08926, EC 1.1.1.122). Catalysed by D-threo-aldose 1-dehydrogenase: HSD17B14 (115862193).
* L-Fuconate <=> 2-Dehydro-3-deoxy-L-fuconate. L-Fuconate <=> 2-Dehydro-3-deoxy-L-fuconate + H2O (R03688, EC 4.2.1.68). Catalysed by L-fuconate dehydratase: ENOSF1 (115845028).
* 2,3,5-Trichlorodienelactone <=> 2,3,5-Trichloromaleylacetate. 2,3,5-Trichlorodienelactone + H2O <=> 2,3,5-Trichloromaleylacetate (R09136, EC 3.1.1.45). Catalysed by carboxymethylenebutenolidase: CMBL.
* 3-Chloro-2-methyldienelactone <=> 3-Chloro-2-methylmaleylacetate. 3-Chloro-2-methyldienelactone + H2O <=> 3-Chloro-2-methylmaleylacetate (R09220, EC 3.1.1.45). Catalysed by carboxymethylenebutenolidase: CMBL.
* 2-Chloro-5-methyl-cis-dienelactone <=> 2-Chloro-5-methylmaleylacetate. 2-Chloro-5-methyl-cis-dienelactone + H2O <=> 2-Chloro-5-methylmaleylacetate (R09222, EC 3.1.1.45). Catalysed by carboxymethylenebutenolidase: CMBL.

## Other genes on the map
* AMACR (115845569): alpha-methylacyl-CoA racemase [K01796; EC 5.1.99.4]
* FUOM (115839794): L-fucose mutarotase [K02431; EC 5.1.3.29]
* PDHX (115857555): dihydrolipoamide dehydrogenase-binding protein of pyruvate dehydrogenase complex [K13997]

The pathway described above: Microbial metabolism in diverse environments - Globicephala melas (long-finned pilot whale)
KEGG pathway gmf01120
Class: Pathway map

## Modules complete in this genome
* Pentose phosphate pathway (Pentose phosphate cycle) (M00004)
* Pentose phosphate pathway, oxidative phase, glucose-6P => ribulose-5P (M00006)
* Pentose phosphate pathway, non-oxidative phase, fructose-6P => ribose-5P (M00007)
